One subsystem of GCF_020709315.1 (pascalaldo/bigg_models_data), a genome-scale metabolic model of an organism or community that the file does not name: 10 reactions and 17 genes.
The model file names no subsystems; reactions are grouped by the subsystem or pathway that their identifiers have in BiGG, VMH, KEGG or MetaCyc, so a group may be only a fragment of its pathway.

1. Alanine glyoxylate aminotransferase  irreversible, EC 2.6.1.44
   L-Alanine + Glyoxylate <=> Glycine + Pyruvate  (cytosol)
   Genes: CLOINNGCF_020709315_06345

2. Glycine hydroxymethyltransferase, reversible, EC 2.1.2.1
   L-Serine + 5,6,7,8-Tetrahydrofolate <=> Glycine + H2O + 5,10-Methylenetetrahydrofolate  (cytosol)
   Genes: CLOINNGCF_020709315_00195

3. D-serine dehydrogenase
   NADP+ + D-Serine <=> 2-Aminomalonate semialdehyde + H+ + NADPH  (cytosol)
   Genes: CLOINNGCF_020709315_09445

4. L-serine dehydrogenase, EC 1.1.1.276
   NADP+ + L-Serine <=> 2-Aminomalonate semialdehyde + H+ + NADPH  (cytosol)
   Genes: CLOINNGCF_020709315_09445

5. Glycerate kinase, EC 2.7.1.165, 2.7.1.31
   ATP + (R)-Glycerate => D-Glycerate 2-phosphate + ADP + H+  (cytosol)
   Genes: CLOINNGCF_020709315_02155

6. Homoserine dehydrogenase  NADH   irreversible, EC 1.1.1.3
   L-Aspartate 4-semialdehyde + H+ + NADH => L-Homoserine + NAD+  (cytosol)
   Genes: CLOINNGCF_020709315_11185

7. Phosphoglycerate dehydrogenase, EC 1.1.1.95
   3-Phospho-D-glycerate + NAD+ => 3-Phosphohydroxypyruvate + H+ + NADH  (cytosol)
   Genes: CLOINNGCF_020709315_03230 or CLOINNGCF_020709315_05780 or CLOINNGCF_020709315_08235 or CLOINNGCF_020709315_08365 or CLOINNGCF_020709315_13435 or CLOINNGCF_020709315_13485 or (CLOINNGCF_020709315_08365 and CLOINNGCF_020709315_13290)

8. Phosphoserine transaminase, EC 2.6.1.52
   3-Phosphohydroxypyruvate + L-Glutamate => 2-Oxoglutarate + O-Phospho-L-serine  (cytosol)
   Genes: CLOINNGCF_020709315_03225

9. Phosphoserine phosphatase (L-serine), EC 3.1.3.3
   H2O + O-Phospho-L-serine => Phosphate + L-Serine  (cytosol)
   Genes: CLOINNGCF_020709315_01760

10. L-serine deaminase, EC 4.3.1.15, 4.3.1.17, 4.3.1.19
   L-Serine => Ammonium + Pyruvate  (cytosol)
   Genes: CLOINNGCF_020709315_04585 or CLOINNGCF_020709315_12195 or CLOINNGCF_020709315_19225

Subsystem: Glycine and Serine Metabolism